Phospholipid Metabolism in Salmonella enterica subsp. enterica serovar Typhimurium str. LT2
Subsystem of STM_v1_0 (opencobra/m_model_collection), a genome-scale metabolic model of Salmonella enterica subsp. enterica serovar Typhimurium str. LT2. It holds 6 reactions.
The model file names no subsystems; reactions are grouped by the subsystem or pathway that their identifiers have in BiGG, VMH, KEGG or MetaCyc, so a group may be only a fragment of its pathway.

- 76 phosphatidylethanolamine-dihexadecanoyl-n-C160 + 4 phosphatidylethanolamine-dihexadec-9enoyl-n-C161 + 14 phosphatidylethanolamine-ditetradecanoyl-n-C140 + 2 phosphatidylethanolamine-dioctadecanoyl-n-C180 + 3 phosphatidylethanolamine-dioctadec-11-enoyl-n-C181 <=> 2 Membrane phosphatidylethanolamine mixture in the periplasm. membrane phosphatidylethanolamine composition based on http://www.biomedcentral.com/1752-0509/3/38, no gene assigned.
- 2 Phosphatidylglycerol-dioctadecanoyl-n-C180 + 3 Phosphatidylglycerol-dioctadec-11-enoyl-n-C181 + 14 Phosphatidylglycerol-ditetradecanoyl-n-C140 + 76 Phosphatidylglycerol-dihexadecanoyl-n-C160 + 4 Phosphatidylglycerol-dihexadec-9-enoyl-n-C161 <=> 2 Membrane phosphatidylglycerol mixture in the periplasm. membrane phosphatidylglycerol composition based on http://www.biomedcentral.com/1752-0509/3/38, no gene assigned.
- 76 cardiolipin-tetrahexadecanoyl-n-C160 + 4 cardiolipin-tetrahexadec-9-enoyl-n-C161 + 14 cardiolipin-tetratetradecanoyl-n-C140 + 2 cardiolipin-tetraoctadecanoyl-n-C180 + 3 cardiolipin-tetraoctadec-11-enoyl-n-C181 <=> 2 Membrane cardiolipin mixture in the periplasm. membrane cardiolipin composition based on http://www.biomedcentral.com/1752-0509/3/38, no gene assigned.
- 2 1-2-dioctadecanoyl-sn-glycerol-3-phosphate + 3 1-2-dioctadec-11-enoyl-sn-glycerol-3-phosphate + 76 1-2-dihexadecanoyl-sn-glycerol-3-phosphate + 4 1-2-dihexadec-9-enoyl-sn-glycerol-3-phosphate + 14 1-2-ditetradecanoyl-sn-glycerol-3-phosphate <=> 2 Membrane phosphatidate mixture in the periplasm. membrane phosphatidate composition based on http://www.biomedcentral.com/1752-0509/3/38, no gene assigned.
- 4 phosphatidylserine-dihexadec-9-enoyl-n-C161 [cytosol] + 76 phosphatidylserine-dihexadecanoyl-n-C160 [cytosol] + 14 phosphatidylserine-ditetradecanoyl-n-C140 [cytosol] + 3 phosphatidylserine-dioctadec-11-enoyl-n-C181 [cytosol] + 2 phosphatidylserine-dioctadecanoyl-n-C180 [cytosol] <=> 2 Membrane phosphatidylserine mixture [periplasm]. membrane phosphatidylserine composition based on http://www.biomedcentral.com/1752-0509/3/38, no gene assigned.
- 14 1-2-Diacyl-sn-glycerol-ditetradecanoyl-n-C140 + 2 1-2-Diacyl-sn-glycerol-dioctadecanoyl-n-C180 + 3 1-2-Diacyl-sn-glycerol-dioctadec-11-enoyl-n-C181 + 76 1-2-Diacyl-sn-glycerol-dihexadecanoyl-n-C160 + 4 1-2-Diacyl-sn-glycerol-dihexadec-9-enoyl-n-C161 <=> 2 Membrane 1,2-diacylglycerol mixture in the periplasm. membrane 1-2-diacylglycerol composition based on http://www.biomedcentral.com/1752-0509/3/38, no gene assigned.